One subsystem of AGORA2 Streptococcus anginosus CCUG 39159, a genome-scale metabolic model of Streptococcus anginosus CCUG 39159, version 2.01: 16 reactions and 21 genes.

1. 5-dehydro-D-gluconate reductase, EC 1.1.1.69
   5-Dehydro-D-gluconate + proton + Nicotinamide adenine dinucleotide phosphate - reduced ⇌ D-gluconate + Nicotinamide adenine dinucleotide phosphate  (cytosol)
   Genes: WP_003035431.1

2. 2-Deoxy-D-ribose-5-phosphate acetaldehyde-lyase, EC 4.1.2.4
   2-deoxy-D-ribose 5-phosphate(2-) ⇌ Acetaldehyde + Glyceraldehyde 3-phosphate  (cytosol)
   Genes: HMPREF1043_RS07000

3. 2-dehydro-3-deoxy-D-gluconate-6-phosphate, EC 4.1.2.14
   2-Dehydro-3-deoxy-D-gluconate 6-phosphate ⇌ Glyceraldehyde 3-phosphate + Pyruvate  (cytosol)
   Genes: 1095729.3.958_1.peg

4. Transaldolase, EC 2.2.1.2
   Glyceraldehyde 3-phosphate + Sedoheptulose 7-phosphate ⇌ D-Erythrose 4-phosphate + D-Fructose 6-phosphate  (cytosol)
   Genes: 1095729.3.1170_41.peg or 1095729.3.938_41.peg

5. Sedoheptulose 1,7-bisphosphate D-glyceraldehyde-3-phosphate-lyase, EC 4.1.2.13
   Sedoheptulose 1,7-bisphosphate ⇌ Dihydroxyacetone phosphate + D-Erythrose 4-phosphate  (cytosol)
   Genes: HMPREF1043_RS01265

6. Transketolase, EC 2.2.1.1
   D-Erythrose 4-phosphate + D-xylulose 5-phosphate(2-) ⇌ D-Fructose 6-phosphate + Glyceraldehyde 3-phosphate  (cytosol)
   Genes: 1095729.3.827_42.peg

7. Transketolase, EC 2.2.1.1
   alpha-D-Ribose 5-phosphate + D-xylulose 5-phosphate(2-) ⇌ Glyceraldehyde 3-phosphate + Sedoheptulose 7-phosphate  (cytosol)
   Genes: 1095729.3.827_42.peg

8. ATPSedoheptulose 7-phosphate 1-phosphotransferase, EC 2.7.1.11
   ATP + Sedoheptulose 7-phosphate → ADP + proton + Sedoheptulose 1,7-bisphosphate  (cytosol)
   Genes: HMPREF1043_RS09455 or HMPREF1043_RS08865

9. beta-D-Glucose-6-phosphateNADP+ 1-oxoreductase, EC 1.1.1.49
   beta-D-glucose 6-phosphate + Nicotinamide adenine dinucleotide phosphate ⇌ 6-phospho-D-glucono-1,5-lactone + proton + Nicotinamide adenine dinucleotide phosphate - reduced  (cytosol)
   Genes: 1095729.3.737_46.peg

10. 6-Phosphogluconolactonase, EC 3.1.1.31
   6-phospho-D-glucono-1,5-lactone + Water → 6-Phospho-D-gluconate + proton  (cytosol)
   Genes: 1095729.3.1703_32.peg

11. Phosphogluconate Dehydrogenase, EC 1.1.1.351, 1.1.1.44
   6-Phospho-D-gluconate + Nicotinamide adenine dinucleotide phosphate → Carbon dioxide + Nicotinamide adenine dinucleotide phosphate - reduced + D-ribulose 5-phosphate(2-)  (cytosol)
   Genes: 1095729.3.2135_18.peg

12. Ribulose 5-Phosphate 3-Epimerase, EC 5.1.3.1
   D-ribulose 5-phosphate(2-) ⇌ D-xylulose 5-phosphate(2-)  (cytosol)
   Genes: (WP_003036590.1 or HMPREF1043_RS06505) or (HMPREF1043_RS08235 or WP_003037266.1)

13. Ribose-5-Phosphate Isomerase, EC 5.3.1.6
   alpha-D-Ribose 5-phosphate ⇌ D-ribulose 5-phosphate(2-)  (cytosol)
   Genes: 1095729.3.1189_39.peg

14. glucose 6-phosphate dehydrogenase
   D-Glucose 6-phosphate + Nicotinamide adenine dinucleotide phosphate → 6-phospho-D-glucono-1,5-lactone + proton + Nicotinamide adenine dinucleotide phosphate - reduced  (cytosol)
   Genes: 1095729.3.737_46.peg

15. ATP:Sedoheptulose 1-Phosphotransferase, EC 2.7.1.3
   Sedoheptulose + ATP ⇌ Sedoheptulose 1-phosphate + ADP + proton  (cytosol)
   Genes: HMPREF1043_RS07015

16. Phosphoribosylpyrophosphate Synthetase, EC 2.7.6.1
   ATP + alpha-D-Ribose 5-phosphate ⇌ AMP + proton + 5-Phospho-alpha-D-ribose 1-diphosphate  (cytosol)
   Genes: HMPREF1043_RS00215 or HMPREF1043_RS07855 or WP_003037009.1

Genes: WP_003035431.1, HMPREF1043_RS07000, 1095729.3.958_1.peg, HMPREF1043_RS01265, 1095729.3.737_46.peg, 1095729.3.2135_18.peg, HMPREF1043_RS07015, HMPREF1043_RS09455, HMPREF1043_RS08865, 1095729.3.1703_32.peg, HMPREF1043_RS00215, HMPREF1043_RS07855, WP_003037009.1, WP_003036590.1, HMPREF1043_RS06505, HMPREF1043_RS08235, WP_003037266.1, 1095729.3.1189_39.peg, 1095729.3.1170_41.peg, 1095729.3.938_41.peg, 1095729.3.827_42.peg

Subsystem: Pentose phosphate pathway